Transport, Inner Membrane in an organism or community that the file does not name (part 2 of 2)
Subsystem of SRR9220197.asm1 (Gibbons-Lab/2021_microbiome_course_data), a genome-scale metabolic model of an organism or community that the file does not name. It holds 201 reactions and 96 genes.
The model file names no subsystems; reactions are grouped by the subsystem or pathway that their identifiers have in BiGG, VMH, KEGG or MetaCyc, so a group may be only a fragment of its pathway.

reaction | equation | compartment | EC | gene rule | PMID
NO3abcpp: Nitrate transport via ABC system (periplasm) | ATP [cytosol] + H2O [cytosol] + Nitrate [periplasm] => ADP [cytosol] + H+ [cytosol] + Nitrate [cytosol] + Phosphate [cytosol] | several | 3.6.3.26 | k141_21_309 or k141_21_33 or (k141_21_309 and k141_62_230) | -
ORNabcpp: Ornithine transport via ABC system (periplasm) | ATP [cytosol] + H2O [cytosol] + Ornithine [periplasm] => ADP [cytosol] + H+ [cytosol] + Ornithine [cytosol] + Phosphate [cytosol] | several | 3.6.3.21 | k141_19_3 or (k141_19_3 and k141_21_438) or (k141_21_438 and k141_64_45) or (k141_64_44 and k141_64_45) or (k141_21_438 and k141_64_43 and k141_64_45) or (k141_21_442 and k141_21_535 and k141_58_17) | -
PA120abcpp: Phosphatidate transport via ABC system (n-C12:0, periplasm) | ATP [cytosol] + H2O [cytosol] + 1,2-didodecanoyl-sn-glycerol 3-phosphate [cytosol] => ADP [cytosol] + H+ [cytosol] + 1,2-didodecanoyl-sn-glycerol 3-phosphate [periplasm] + Phosphate [cytosol] | several | - | k141_20_13 or k141_20_14 | -
PA140abcpp: Phosphatidate transport via ABC system (n-C14:0, periplasm) | ATP [cytosol] + H2O [cytosol] + 1,2-ditetradecanoyl-sn-glycerol 3-phosphate [cytosol] => ADP [cytosol] + H+ [cytosol] + 1,2-ditetradecanoyl-sn-glycerol 3-phosphate [periplasm] + Phosphate [cytosol] | several | - | k141_20_13 or k141_20_14 | -
PA141abcpp: Phosphatidate transport via ABC system (n-C14:1, periplasm) | ATP [cytosol] + H2O [cytosol] + 1,2-ditetradec-7-enoyl-sn-glycerol 3-phosphate [cytosol] => ADP [cytosol] + H+ [cytosol] + 1,2-ditetradec-7-enoyl-sn-glycerol 3-phosphate [periplasm] + Phosphate [cytosol] | several | - | k141_20_13 or k141_20_14 | -
PA160abcpp: Phosphatidate transport via ABC system (n-C16:0, periplasm) | ATP [cytosol] + H2O [cytosol] + 1,2-dihexadecanoyl-sn-glycerol 3-phosphate [cytosol] => ADP [cytosol] + H+ [cytosol] + 1,2-dihexadecanoyl-sn-glycerol 3-phosphate [periplasm] + Phosphate [cytosol] | several | - | k141_20_13 or k141_20_14 | -
PA161abcpp: Phosphatidate transport via ABC system (n-C16:1, periplasm) | ATP [cytosol] + H2O [cytosol] + 1,2-dihexadec-9-enoyl-sn-glycerol 3-phosphate [cytosol] => ADP [cytosol] + H+ [cytosol] + 1,2-dihexadec-9-enoyl-sn-glycerol 3-phosphate [periplasm] + Phosphate [cytosol] | several | - | k141_20_13 or k141_20_14 | -
PA180abcpp: Phosphatidate transport via ABC system (n-C18:0, periplasm) | ATP [cytosol] + H2O [cytosol] + 1,2-dioctadecanoyl-sn-glycerol 3-phosphate [cytosol] => ADP [cytosol] + H+ [cytosol] + 1,2-dioctadecanoyl-sn-glycerol 3-phosphate [periplasm] + Phosphate [cytosol] | several | - | k141_20_13 or k141_20_14 | -
PA181abcpp: Phosphatidate transport via ABC system (n-C18:1, periplasm) | ATP [cytosol] + H2O [cytosol] + 1,2-dioctadec-11-enoyl-sn-glycerol 3-phosphate [cytosol] => ADP [cytosol] + H+ [cytosol] + 1,2-dioctadec-11-enoyl-sn-glycerol 3-phosphate [periplasm] + Phosphate [cytosol] | several | - | k141_20_13 or k141_20_14 | -
PE120abcpp: Phosphatidylethanolamine transport via ABC system (n-C12:0, periplasm) | ATP [cytosol] + H2O [cytosol] + Phosphatidylethanolamine (didodecanoyl, n-C12:0) [cytosol] => ADP [cytosol] + H+ [cytosol] + Phosphatidylethanolamine (didodecanoyl, n-C12:0) [periplasm] + Phosphate [cytosol] | several | - | k141_20_13 or k141_20_14 | -
PE140abcpp: Phosphatidylethanolamine transport via ABC system (n-C14:0, periplasm) | ATP [cytosol] + H2O [cytosol] + Phosphatidylethanolamine (ditetradecanoyl, n-C14:0) [cytosol] => ADP [cytosol] + H+ [cytosol] + Phosphatidylethanolamine (ditetradecanoyl, n-C14:0) [periplasm] + Phosphate [cytosol] | several | - | k141_20_13 or k141_20_14 | -
PE141abcpp: Phosphatidylethanolamine transport via ABC system (n-C14:1, periplasm) | ATP [cytosol] + H2O [cytosol] + Phosphatidylethanolamine (ditetradec-7-enoyl, n-C14:1) [cytosol] => ADP [cytosol] + H+ [cytosol] + Phosphatidylethanolamine (ditetradec-7-enoyl, n-C14:1) [periplasm] + Phosphate [cytosol] | several | - | k141_20_13 or k141_20_14 | -
PE160abcpp: Phosphatidylethanolamine transport via ABC system (n-C16:0, periplasm) | ATP [cytosol] + H2O [cytosol] + Phosphatidylethanolamine (dihexadecanoyl, n-C16:0) [cytosol] => ADP [cytosol] + H+ [cytosol] + Phosphatidylethanolamine (dihexadecanoyl, n-C16:0) [periplasm] + Phosphate [cytosol] | several | - | k141_20_13 or k141_20_14 | -
PE161abcpp: Phosphatidylethanolamine transport via ABC system (n-C16:1, periplasm) | ATP [cytosol] + H2O [cytosol] + Phosphatidylethanolamine (dihexadec-9enoyl, n-C16:1) [cytosol] => ADP [cytosol] + H+ [cytosol] + Phosphatidylethanolamine (dihexadec-9enoyl, n-C16:1) [periplasm] + Phosphate [cytosol] | several | - | k141_20_13 or k141_20_14 | -
PE180abcpp: Phosphatidylethanolamine transport via ABC system (n-C18:0, periplasm) | ATP [cytosol] + H2O [cytosol] + Phosphatidylethanolamine (dioctadecanoyl, n-C18:0) [cytosol] => ADP [cytosol] + H+ [cytosol] + Phosphatidylethanolamine (dioctadecanoyl, n-C18:0) [periplasm] + Phosphate [cytosol] | several | - | k141_20_13 or k141_20_14 | -
PE181abcpp: Phosphatidylethanolamine transport via ABC system (n-C18:1, periplasm) | ATP [cytosol] + H2O [cytosol] + Phosphatidylethanolamine (dioctadec-11-enoyl, n-C18:1) [cytosol] => ADP [cytosol] + H+ [cytosol] + Phosphatidylethanolamine (dioctadec-11-enoyl, n-C18:1) [periplasm] + Phosphate [cytosol] | several | - | k141_20_13 or k141_20_14 | -
PG120abcpp: Phosphatidylglycerol transport via ABC system (n-C12:0, periplasm) | ATP [cytosol] + H2O [cytosol] + Phosphatidylglycerol (didodecanoyl, n-C12:0) [cytosol] => ADP [cytosol] + H+ [cytosol] + Phosphatidylglycerol (didodecanoyl, n-C12:0) [periplasm] + Phosphate [cytosol] | several | - | k141_20_13 or k141_20_14 | -
PG140abcpp: Phosphatidylglycerol transport via ABC system (n-C14:0, periplasm) | ATP [cytosol] + H2O [cytosol] + Phosphatidylglycerol (ditetradecanoyl, n-C14:0) [cytosol] => ADP [cytosol] + H+ [cytosol] + Phosphatidylglycerol (ditetradecanoyl, n-C14:0) [periplasm] + Phosphate [cytosol] | several | - | k141_20_13 or k141_20_14 | -
PG141abcpp: Phosphatidylglycerol transport via ABC system (n-C14:1, periplasm) | ATP [cytosol] + H2O [cytosol] + Phosphatidylglycerol (ditetradec-7-enoyl, n-C14:1) [cytosol] => ADP [cytosol] + H+ [cytosol] + Phosphatidylglycerol (ditetradec-7-enoyl, n-C14:1) [periplasm] + Phosphate [cytosol] | several | - | k141_20_13 or k141_20_14 | -
PG160abcpp: Phosphatidylglycerol transport via ABC system (n-C16:0, periplasm) | ATP [cytosol] + H2O [cytosol] + Phosphatidylglycerol (dihexadecanoyl, n-C16:0) [cytosol] => ADP [cytosol] + H+ [cytosol] + Phosphatidylglycerol (dihexadecanoyl, n-C16:0) [periplasm] + Phosphate [cytosol] | several | - | k141_20_13 or k141_20_14 | -
PG161abcpp: Phosphatidylglycerol transport via ABC system (n-C16:1, periplasm) | ATP [cytosol] + H2O [cytosol] + Phosphatidylglycerol (dihexadec-9-enoyl, n-C16:1) [cytosol] => ADP [cytosol] + H+ [cytosol] + Phosphatidylglycerol (dihexadec-9-enoyl, n-C16:1) [periplasm] + Phosphate [cytosol] | several | - | k141_20_13 or k141_20_14 | -
PG180abcpp: Phosphatidylglycerol transport via ABC system (n-C18:0, periplasm) | ATP [cytosol] + H2O [cytosol] + Phosphatidylglycerol (dioctadecanoyl, n-C18:0) [cytosol] => ADP [cytosol] + H+ [cytosol] + Phosphatidylglycerol (dioctadecanoyl, n-C18:0) [periplasm] + Phosphate [cytosol] | several | - | k141_20_13 or k141_20_14 | -
PG181abcpp: Phosphatidylglycerol transport via ABC system (n-C18:1, periplasm) | ATP [cytosol] + H2O [cytosol] + Phosphatidylglycerol (dioctadec-11-enoyl, n-C18:1) [cytosol] => ADP [cytosol] + H+ [cytosol] + Phosphatidylglycerol (dioctadec-11-enoyl, n-C18:1) [periplasm] + Phosphate [cytosol] | several | - | k141_20_13 or k141_20_14 | -
PGP120abcpp: Phosphatidylglycerophosphate transport via ABC system (n-C12:0, periplasm) | ATP [cytosol] + H2O [cytosol] + Phosphatidylglycerophosphate (didodecanoyl, n-C12:0) [cytosol] => ADP [cytosol] + H+ [cytosol] + Phosphatidylglycerophosphate (didodecanoyl, n-C12:0) [periplasm] + Phosphate [cytosol] | several | - | k141_20_13 or k141_20_14 | -
PGP140abcpp: Phosphatidylglycerophosphate transport via ABC system (n-C14:0, periplasm) | ATP [cytosol] + H2O [cytosol] + Phosphatidylglycerophosphate (ditetradecanoyl, n-C14:0) [cytosol] => ADP [cytosol] + H+ [cytosol] + Phosphatidylglycerophosphate (ditetradecanoyl, n-C14:0) [periplasm] + Phosphate [cytosol] | several | - | k141_20_13 or k141_20_14 | -
PGP141abcpp: Phosphatidylglycerophosphate transport via ABC system (n-C14:1, periplasm) | ATP [cytosol] + H2O [cytosol] + Phosphatidylglycerophosphate (ditetradec-7-enoyl, n-C14:1) [cytosol] => ADP [cytosol] + H+ [cytosol] + Phosphatidylglycerophosphate (ditetradec-7-enoyl, n-C14:1) [periplasm] + Phosphate [cytosol] | several | - | k141_20_13 or k141_20_14 | -
PGP160abcpp: Phosphatidylglycerophosphate transport via ABC system (n-C16:0, periplasm) | ATP [cytosol] + H2O [cytosol] + Phosphatidylglycerophosphate (dihexadecanoyl, n-C16:0) [cytosol] => ADP [cytosol] + H+ [cytosol] + Phosphatidylglycerophosphate (dihexadecanoyl, n-C16:0) [periplasm] + Phosphate [cytosol] | several | - | k141_20_13 or k141_20_14 | -
PGP161abcpp: Phosphatidylglycerophosphate transport via ABC system (n-C16:1, periplasm) | ATP [cytosol] + H2O [cytosol] + Phosphatidylglycerophosphate (dihexadec-9-enoyl, n-C16:1) [cytosol] => ADP [cytosol] + H+ [cytosol] + Phosphatidylglycerophosphate (dihexadec-9-enoyl, n-C16:1) [periplasm] + Phosphate [cytosol] | several | - | k141_20_13 or k141_20_14 | -
PGP180abcpp: Phosphatidylglycerophosphate transport via ABC system (n-C18:0, periplasm) | ATP [cytosol] + H2O [cytosol] + Phosphatidylglycerophosphate (dioctadecanoyl, n-C18:0) [cytosol] => ADP [cytosol] + H+ [cytosol] + Phosphatidylglycerophosphate (dioctadecanoyl, n-C18:0) [periplasm] + Phosphate [cytosol] | several | - | k141_20_13 or k141_20_14 | -
PGP181abcpp: Phosphatidylglycerophosphate transport via ABC system (n-C18:1, periplasm) | ATP [cytosol] + H2O [cytosol] + Phosphatidylglycerophosphate (dioctadec-11-enoyl, n-C18:1) [cytosol] => ADP [cytosol] + H+ [cytosol] + Phosphatidylglycerophosphate (dioctadec-11-enoyl, n-C18:1) [periplasm] + Phosphate [cytosol] | several | - | k141_20_13 or k141_20_14 | -
PPAt4pp: Na+/Propionate symporter (periplasm) | Sodium [periplasm] + Propionate (n-C3:0) [periplasm] => Sodium [cytosol] + Propionate (n-C3:0) [cytosol] | several | - | k141_62_438 | -
PROabcpp: L-proline transport via ABC system (periplasm) | ATP [cytosol] + H2O [cytosol] + L-Proline [periplasm] => ADP [cytosol] + H+ [cytosol] + Phosphate [cytosol] + L-Proline [cytosol] | several | - | k141_21_26 or k141_21_523 or k141_21_532 or (k141_21_26 and k141_55_34) or (k141_21_441 and k141_21_537 and k141_64_44) or (k141_64_20 and k141_64_21 and k141_64_22 and k141_64_23) | -
PROt2rpp: L-proline reversible transport via proton symport (periplasm) | H+ [periplasm] + L-Proline [periplasm] => H+ [cytosol] + L-Proline [cytosol] | several | - | k141_21_448 or k141_62_383 | -
PROt4pp: Na+/Proline-L symporter (periplasm) | Sodium [periplasm] + L-Proline [periplasm] => Sodium [cytosol] + L-Proline [cytosol] | several | - | k141_62_438 | -
PTRCabcpp: Putrescine transport via ABC system (periplasm) | ATP [cytosol] + H2O [cytosol] + Putrescine [periplasm] => ADP [cytosol] + H+ [cytosol] + Phosphate [cytosol] + Putrescine [cytosol] | several | 3.6.3.31 | k141_49_150 or k141_58_9 or k141_62_255 or k141_64_38 or (k141_33_2 and k141_62_255) | -
PTRCt2pp: Putrescine transport in via proton symport | H+ [periplasm] + Putrescine [periplasm] => H+ [cytosol] + Putrescine [cytosol] | several | - | k141_21_547 | -
QUIN2tpp: Quinate transport (periplasm) | Quinate [periplasm] <=> Quinate [cytosol] | several | - | - | -
QUINtpp: Quinateproton symport transport | H+ [periplasm] + Quinate [periplasm] => H+ [cytosol] + Quinate [cytosol] | several | - | k141_62_390 | -
RHA100tpp: R 3 Hydroxy acid transport diffusion C100   periplasm | 3 hydroxydecanoic acid [periplasm] <=> 3 hydroxydecanoic acid [cytosol] | several | - | - | -
RHA101tpp: R 3 Hydroxy acid transport diffusion C101   periplasm | 3 Hydroxy 4Z decenic acid [periplasm] <=> 3 Hydroxy 4Z decenic acid [cytosol] | several | - | - | -
RHA140tpp: R 3 Hydroxy acid transport diffusion C140   periplasm | 3 Hydroxytetradecanoic acid [periplasm] <=> 3 Hydroxytetradecanoic acid [cytosol] | several | - | - | -
RHA80tpp: R 3 Hydroxy acid transport diffusion C80   periplasm | 3 hydroxyoctanoic acid [periplasm] <=> 3 hydroxyoctanoic acid [cytosol] | several | - | - | -
RIBabcpp: D-ribose transport via ABC system (periplasm) | ATP [cytosol] + H2O [cytosol] + D-Ribose [periplasm] => ADP [cytosol] + H+ [cytosol] + Phosphate [cytosol] + D-Ribose [cytosol] | several | 3.6.3.17 | k141_21_428 or k141_21_429 or k141_21_430 or (k141_21_428 and k141_21_430) or (k141_21_428 and k141_21_429 and k141_21_431) or (k141_21_428 and k141_21_430 and k141_21_431) or (k141_21_429 and k141_21_430 and k141_21_431) or (k141_21_428 and k141_21_429 and k141_21_430 and k141_21_431) | -
SALCHS4abcpp: Salmochelin S4 transport via ABC system periplasm | ATP [cytosol] + H2O [cytosol] + Salmochelin-S4 [cytosol] => ADP [cytosol] + H+ [cytosol] + Phosphate [cytosol] + Salmochelin-S4 [periplasm] | several | - | k141_20_14 | -
SERt4pp: L-serine via sodium symport (periplasm) | Sodium [periplasm] + L-Serine [periplasm] => Sodium [cytosol] + L-Serine [cytosol] | several | - | k141_64_48 | -
SKMt2pp: Shikimate transport in via proton symport (periplasm) | H+ [periplasm] + Shikimate [periplasm] => H+ [cytosol] + Shikimate [cytosol] | several | - | k141_62_390 | -
SO3abcpp: Sulfite transport via ABC system (periplasm) | ATP [cytosol] + H2O [cytosol] + Sulfite [periplasm] => ADP [cytosol] + H+ [cytosol] + Phosphate [cytosol] + Sulfite [cytosol] | several | - | k141_21_338 or (k141_60_21 and k141_62_255) | -
SUCptspp: Sucrose transport via PEP:Pyr  (periplasm) | Phosphoenolpyruvate [cytosol] + Sucrose [periplasm] => Pyruvate [cytosol] + Sucrose 6-phosphate [cytosol] | several | - | k141_62_278 | -
THRabcpp: L-threonine transport via ABC system (periplasm) | ATP [cytosol] + H2O [cytosol] + L-Threonine [periplasm] => ADP [cytosol] + H+ [cytosol] + Phosphate [cytosol] + L-Threonine [cytosol] | several | - | k141_64_20 and k141_64_21 and k141_64_22 and k141_64_23 | -
THRt4pp: L-threonine  via sodium symport (periplasm) | Sodium [periplasm] + L-Threonine [periplasm] => Sodium [cytosol] + L-Threonine [cytosol] | several | - | k141_64_48 | -
TNTtpp: Trinitrotoluene transport via diffusion  periplasm to cytosol  irreversible | 2 4 6 Trinitrotoluene [periplasm] => 2 4 6 Trinitrotoluene [cytosol] | several | - | - | -
TREptspp: Trehalose transport via PEP:Pyr PTS (periplasm) | Phosphoenolpyruvate [cytosol] + Trehalose [periplasm] => Pyruvate [cytosol] + Alpha,alpha'-Trehalose 6-phosphate [cytosol] | several | 2.7.1.69 | k141_62_278 or k141_62_75 | -
UHBZ1t_pp: UHBZ1t LPAREN pp RPAREN | 4-Hydroxybenzoate [periplasm] + H+ [periplasm] => 4-Hydroxybenzoate [cytosol] + H+ [cytosol] | several | - | k141_49_98 | -
URATEtpp: Uric acid transporter | H+ [periplasm] + Urate [periplasm] => H+ [cytosol] + Urate [cytosol] | several | - | k141_21_314 | -
URAt2pp: Uracil transport in via proton symport (periplasm) | H+ [periplasm] + Uracil [periplasm] => H+ [cytosol] + Uracil [cytosol] | several | - | k141_21_314 or k141_21_389 | -
UREAtpp: Urea transport via facilitate diffusion (periplasm) | Urea [periplasm] <=> Urea [cytosol] | several | - | k141_56_36 | -
VALabcpp: L-valine transport via ABC system (periplasm) | ATP [cytosol] + H2O [cytosol] + L-Valine [periplasm] => ADP [cytosol] + H+ [cytosol] + Phosphate [cytosol] + L-Valine [cytosol] | several | - | (k141_21_441 and k141_21_537 and k141_64_44) or (k141_64_20 and k141_64_21 and k141_64_22 and k141_64_23) | -
XANt2pp: Xanthine transport in via proton symport (periplasm) | H+ [periplasm] + Xanthine [periplasm] => H+ [cytosol] + Xanthine [cytosol] | several | - | k141_21_314 or k141_21_389 | -
XYLabcpp: D-xylose transport via ABC system (periplasm) | ATP [cytosol] + H2O [cytosol] + D-Xylose [periplasm] => ADP [cytosol] + H+ [cytosol] + Phosphate [cytosol] + D-Xylose [cytosol] | several | - | k141_21_429 or (k141_21_20 and k141_21_429) | -
XYLt2pp: D-xylose transport in via proton symport (periplasm) | H+ [periplasm] + D-Xylose [periplasm] => H+ [cytosol] + D-Xylose [cytosol] | several | - | k141_49_98 | -
AI2abcpp: Autoinducer-2 ABC transporter | ATP [cytosol] + H2O [cytosol] + (2R,4S)-2-methyl-2,3,3,4-tetrahydroxytetrahydrofuran [periplasm] => ADP [cytosol] + H+ [cytosol] + (2R,4S)-2-methyl-2,3,3,4-tetrahydroxytetrahydrofuran [cytosol] + Phosphate [cytosol] | several | - | k141_21_20 and k141_21_428 | -
AI2tpp: Quorum signal AI-2 exporter | (2R,4S)-2-methyl-2,3,3,4-tetrahydroxytetrahydrofuran [cytosol] => (2R,4S)-2-methyl-2,3,3,4-tetrahydroxytetrahydrofuran [periplasm] | several | - | - | -
ARBabcpp: L-arabinose transport via ABC system (periplasm) | L-Arabinose [periplasm] + ATP [cytosol] + H2O [cytosol] => ADP [cytosol] + L-Arabinose [cytosol] + H+ [cytosol] + Phosphate [cytosol] | several | 3.6.3.17 | k141_21_430 | -
ARBt3ipp: L-arabinose transport via proton antiport (periplasm) | L-Arabinose [cytosol] + H+ [periplasm] => L-Arabinose [periplasm] + H+ [cytosol] | several | - | k141_21_427 or k141_49_151 | -
CD2t4pp: Cadmium (Cd+2) transport out via proton antiport (periplasm) | Cadmium [cytosol] + H+ [periplasm] + Potassium [periplasm] => Cadmium [periplasm] + H+ [cytosol] + Potassium [cytosol] | several | - | k141_49_142 | -
NH4t4pp: Ammonium transport out via K+ antiport (periplasm) | Potassium [cytosol] + Ammonium [periplasm] => Potassium [periplasm] + Ammonium [cytosol] | several | - | k141_62_346 | -
COBALTt4pp: Cobalt transport out via proton antiporter (periplasm) | Co2+ [cytosol] + H+ [periplasm] + Potassium [periplasm] => Co2+ [periplasm] + H+ [cytosol] + Potassium [cytosol] | several | - | k141_49_142 | -
NI2t4pp: Nickel transport out via antiport (periplasm) | H+ [periplasm] + Potassium [periplasm] + Nickel [cytosol] => H+ [cytosol] + Potassium [cytosol] + Nickel [periplasm] | several | - | k141_49_142 | -
ZN2t4pp: Zinc transport out via antiport (periplasm) | H+ [periplasm] + Potassium [periplasm] + Zinc [cytosol] => H+ [cytosol] + Potassium [cytosol] + Zinc [periplasm] | several | - | k141_49_142 | -
CRNDabcpp: D-carnitine transport via ABC system (periplasm) | ATP [cytosol] + D-Carnitine [periplasm] + H2O [cytosol] => ADP [cytosol] + D-Carnitine [cytosol] + H+ [cytosol] + Phosphate [cytosol] | several | - | k141_21_26 or k141_21_532 or (k141_21_26 and k141_55_34) | -
CRNt8pp: L-carnitine/D-carnitine antiporter (periplasm) | D-Carnitine [cytosol] + L-Carnitine [periplasm] => D-Carnitine [periplasm] + L-Carnitine [cytosol] | several | - | - | -
CRNDt2rpp: D-carnitine outward transport (H+ antiport) | D-Carnitine [periplasm] + H+ [periplasm] => D-Carnitine [cytosol] + H+ [cytosol] | several | - | k141_21_448 | -
CRO4abcpp: Chromate transport via ABC system (periplasm) | ATP [cytosol] + Chromate [periplasm] + H2O [cytosol] => ADP [cytosol] + Chromate [cytosol] + H+ [cytosol] + Phosphate [cytosol] | several | - | k141_21_338 or (k141_60_21 and k141_62_255) | -
CRO4t3pp: Chromate transport out via proton antiport (cytoplasm to periplasm) | Chromate [cytosol] + H+ [periplasm] => Chromate [periplasm] + H+ [cytosol] | several | - | - | -
CYSabc2pp: L-cysteine export via ABC system (cytoplasm to periplasm) | ATP [cytosol] + L-Cysteine [cytosol] + H2O [cytosol] => ADP [cytosol] + L-Cysteine [periplasm] + H+ [cytosol] + Phosphate [cytosol] | several | 3.6.3.21 | k141_56_99 or (k141_49_8 and k141_56_99) | -
CYSabcpp: L-cysteine uptake via ABC system (periplasm) | ATP [cytosol] + L-Cysteine [periplasm] + H2O [cytosol] => ADP [cytosol] + L-Cysteine [cytosol] + H+ [cytosol] + Phosphate [cytosol] | several | 3.6.3.21 | (k141_19_3 and k141_21_443) or (k141_19_3 and k141_21_538) | -
DARBabcpp: D-arabinose transport via ABC system (periplasm) | D Arabinose [periplasm] + ATP [cytosol] + H2O [cytosol] => ADP [cytosol] + D Arabinose [cytosol] + H+ [cytosol] + Phosphate [cytosol] | several | - | k141_21_430 | -
DARBt3ipp: D-arabinose transport via proton antiport (periplasm) | D Arabinose [cytosol] + H+ [periplasm] => D Arabinose [periplasm] + H+ [cytosol] | several | - | - | -
GLYBabcpp: Glycine betaine transport via ABC system (periplasm) | ATP [cytosol] + Glycine betaine [periplasm] + H2O [cytosol] => ADP [cytosol] + Glycine betaine [cytosol] + H+ [cytosol] + Phosphate [cytosol] | several | - | k141_21_532 or k141_64_38 | -
GLYBt3pp: Glycine betaine transport via proton antiport (periplasm) | Glycine betaine [cytosol] + H+ [periplasm] => Glycine betaine [periplasm] + H+ [cytosol] | several | - | - | -
GLYBt2pp: Glycine betaine transport via proton symport (periplasm) | Glycine betaine [periplasm] + H+ [periplasm] => Glycine betaine [cytosol] + H+ [cytosol] | several | - | k141_21_448 | -
GLYt2pp: Glycine transport in via proton symport (periplasm) | Glycine [periplasm] + H+ [periplasm] => Glycine [cytosol] + H+ [cytosol] | several | - | k141_62_375 | -
GLYtpp: Glycine transport via facillitated diffusion | Glycine [cytosol] <=> Glycine [periplasm] | several | - | k141_56_36 | -
GTHRDabc2pp: Glutathione export via ABC system (cytoplasm to periplasm) | ATP [cytosol] + Reduced glutathione [cytosol] + H2O [cytosol] => ADP [cytosol] + Reduced glutathione [periplasm] + H+ [cytosol] + Phosphate [cytosol] | several | - | k141_20_13 or k141_56_99 or (k141_49_8 and k141_56_99) | -
GTHRDabcpp: Reduced glutathione via ABC system (periplasm) | ATP [cytosol] + Reduced glutathione [periplasm] + H2O [cytosol] => ADP [cytosol] + Reduced glutathione [cytosol] + H+ [cytosol] + Phosphate [cytosol] | several | - | k141_49_117 and k141_49_88 and k141_49_89 | -
ILEabcpp: L-isoleucine transport via ABC system (periplasm) | ATP [cytosol] + H2O [cytosol] + L-Isoleucine [periplasm] => ADP [cytosol] + H+ [cytosol] + L-Isoleucine [cytosol] + Phosphate [cytosol] | several | - | (k141_21_441 and k141_21_537 and k141_64_44) or (k141_64_20 and k141_64_21 and k141_64_22 and k141_64_23) | -
ILEt3pp: L-isoleucine transport out via proton antiport (periplasm) | H+ [periplasm] + L-Isoleucine [cytosol] => H+ [cytosol] + L-Isoleucine [periplasm] | several | - | - | -
LCTSt3ipp: Lactose transport via proton aniport (periplasm) | H+ [periplasm] + Lactose [cytosol] => H+ [cytosol] + Lactose [periplasm] | several | - | k141_21_427 or k141_49_151 | -
LCTStpp: Lactose transport via proton symport (periplasm) | H+ [periplasm] + Lactose [periplasm] => H+ [cytosol] + Lactose [cytosol] | several | - | k141_49_187 | -
MELIBt2pp: Melibiose transport in via symport (periplasm) | H+ [periplasm] + Melibiose [periplasm] => H+ [cytosol] + Melibiose [cytosol] | several | - | k141_50_43 | -
MELIBt3ipp: Melibiose transport in via antiport (periplasm) | H+ [periplasm] + Melibiose [cytosol] => H+ [cytosol] + Melibiose [periplasm] | several | - | k141_21_427 or k141_49_151 | -
PHEt2rpp: L-phenylalanine reversible transport via proton symport (periplasm) | H+ [periplasm] + L-Phenylalanine [periplasm] => H+ [cytosol] + L-Phenylalanine [cytosol] | several | - | k141_62_383 or k141_62_407 | -
PHEtipp: L-phenylalanine transport out (periplasm) | L-Phenylalanine [cytosol] => L-Phenylalanine [periplasm] | several | - | k141_62_407 | -
SPMDabcpp: Spermidine transport via ABC system (periplasm) | ATP [cytosol] + H2O [cytosol] + Spermidine [periplasm] => ADP [cytosol] + H+ [cytosol] + Phosphate [cytosol] + Spermidine [cytosol] | several | 3.6.3.31 | k141_58_9 or k141_62_255 or (k141_33_2 and k141_62_255) | -
SPMDt3pp: Spermidine transport out via proton antiport (periplasm) | H+ [periplasm] + Spermidine [cytosol] => H+ [cytosol] + Spermidine [periplasm] | several | - | - | -
TRPt2rpp: L-tryptophan reversible transport via proton symport (periplasm) | H+ [periplasm] + L-Tryptophan [periplasm] => H+ [cytosol] + L-Tryptophan [cytosol] | several | - | k141_62_383 or k141_62_407 | -
TRPtipp: L-tryptophan transport out (periplasm) | L-Tryptophan [cytosol] => L-Tryptophan [periplasm] | several | - | k141_62_407 | -
TYRt2rpp: L-tyrosine reversible transport via proton symport (periplasm) | H+ [periplasm] + L-Tyrosine [periplasm] => H+ [cytosol] + L-Tyrosine [cytosol] | several | - | k141_62_383 or k141_62_407 | -
TYRtipp: L-tyrosine transport out (periplasm) | L-Tyrosine [cytosol] => L-Tyrosine [periplasm] | several | - | k141_62_407 | -